A KEGG organism pathway
Organism: Fontisphaera persica (Prokaryotes > Bacteria > Verrucomicrobiota > Fontisphaera)
Projected from a reference pathway through KEGG orthologs, so not all of it need apply to this organism.

[Reaction sequence 1]
Step 1: Nitrate => Nitrite. Nitrite + Acceptor + H2O <=> Nitrate + Reduced acceptor (R00798, EC 1.7.99.-). Catalysed by nitrate reductase / nitrite oxidoreductase, alpha subunit: NXS98_03055; nitrate reductase / nitrite oxidoreductase, beta subunit: narH (NXS98_03050). Alternatively: Nitrate + Hydroquinone <=> Nitrite + Quinone + H2O (R09497, EC 1.7.5.1). Catalysed by nitrate reductase / nitrite oxidoreductase, alpha subunit: NXS98_03055; nitrate reductase / nitrite oxidoreductase, beta subunit: narH.
Step 2: Nitrite => Ammonia. Ammonia + 2 H2O + 6 Ferricytochrome c <=> Nitrite + 6 Ferrocytochrome c + 6 H+ (R05712, EC 1.7.2.2). Catalysed by nitrite reductase (cytochrome c-552): NXS98_17180; cytochrome c nitrite reductase small subunit: nrfH (NXS98_17175).

This pathway is Nitrogen cycle - Fontisphaera persica.
KEGG pathway fpes01310
Class: Pathway map
